One subsystem of ELEG2014-04.16 (ImNotaGit/MTA), a genome-scale metabolic model of an organism or community that the file does not name: 19 reactions and 9 genes.

1. glycogen phosphorylase, EC 2.4.1.1
   phosphate + glycogen -> Alpha-D-glucose 1-phosphate + a limit dextrin  (mitochondrion)
   Genes: T22F3.3
   Note: Synonyms: none
proteins: MONOMER909-1650
citations:

2. RXN0 5183 c, EC 3.2.1.20
   H2O + maltotriose <-> Alpha-D-glucose + Alpha-maltose  (cytosol)
   Genes: (aagr-2) or (aagr-1)
   Note: Synonyms: none
proteins: R05F9.12, D2096.3
citations:

3. RXN 2141 c, EC 3.2.1.20
   H2O + Alpha-maltose <-> 2 Alpha-D-glucose  (cytosol)
   Genes: (aagr-2) or (aagr-1)
   Note: Synonyms: none
proteins: R05F9.12, D2096.3
citations:

4. 4-α-glucanotransferase, EC 2.4.1.25
   Alpha-maltose + maltotriose <-> Beta-D-glucose + maltotetraose  (cytosol)
   Genes: alg-1
   Note: Synonyms: Oligo-1,4-1,4-glucantransferase, Dextrin glycosyltransferase, D-enzyme, Disproportionating enzyme
proteins: R06A4.8
citations:

5. alpha-glucosidase, EC 3.2.1.20
   3 H2O + maltotetraose -> 4 Alpha-D-glucose  (cytosol)
   Genes: (aagr-2) or (aagr-1)
   Note: Synonyms: none
proteins: R05F9.12, D2096.3
citations:

6. Glycogenin glucosyltransferase, EC 2.4.1.186
   UDP-D-glucose + a glycogenin -> UDP + a glucosyl-glycogenin  (nucleus)
   Genes: gyg-1
   Note: Synonyms: Glycogenin
proteins: MONOMER909-839
citations:

7. RXN 7667 n, EC 2.4.1.186
   UDP-D-glucose + a glucosyl-glycogenin -> (1,4-alpha-D-glucosyl)n-glucosyl glucogenin + UDP  (nucleus)
   Genes: gyg-1
   Note: Synonyms: none
proteins: MONOMER909-839
citations:

8. Glycogenin glucosyltransferase, EC 2.4.1.186
   UDP-D-glucose + a glycogenin -> UDP + a glucosyl-glycogenin  (cytosol)
   Genes: (gyg-1) or (gyg-2)
   Note: Synonyms: Glycogenin
proteins: MONOMER909-839, T25E12.5
citations:

9. RXN 7667 c, EC 2.4.1.186
   UDP-D-glucose + a glucosyl-glycogenin -> (1,4-alpha-D-glucosyl)n-glucosyl glucogenin + UDP  (cytosol)
   Genes: (gyg-1) or (gyg-2)
   Note: Synonyms: none
proteins: MONOMER909-839, T25E12.5
citations:

10. glycogen synthase (ggn -> glygn1)
   (1,4-alpha-D-glucosyl)n-glucosyl glucogenin + 3 UDP-D-glucose -> 3 H+ + 3 UDP + glucosylated glycogenins  (cytosol)
   Genes: Y46G5A.31

11. 1,4-alpha-glucan branching enzyme (glygn1 -> glygn2)
   glucosylated glycogenins (glygn1[Cytosol]) -> glucosylated glycogenins (glygn2[Cytosol])  (cytosol)
   Genes: T04A8.7

12. 1,4-alpha-glucan branching enzyme (glygn2 -> glygn3), EC 2.4.1.18
   glucosylated glycogenins -> glycogen  (cytosol)
   Genes: Y46G5A.31

13. glycogen phosphorylase, EC 2.4.1.1
   phosphate + glycogen -> Alpha-D-glucose 1-phosphate + a limit dextrin  (cytosol)
   Genes: T22F3.3
   Note: Synonyms: none
proteins: MONOMER909-1650
citations:

14. 4-α-glucanotransferase, EC 2.4.1.25
   a limit dextrin -> a limit dextrin with short branches  (cytosol)
   Genes: alg-1
   Note: Synonyms: D-enzyme, 1,4-a-D-glucan:1,4-a-D-glucan 4-a-D-glycosyltransferase, disproportionating enzyme
proteins: R06A4.8
citations:

15. Amylo-1,6-glucosidase, EC 3.2.1.33
   H2O + a limit dextrin with short branches -> Beta-D-glucose + a debranched limit dextrin  (cytosol)
   Genes: alg-1
   Note: Synonyms: Dextrin 6-alpha-D-glucosidase
proteins: R06A4.8
citations:

16. maltodextrin phosphorylase, EC 2.4.1.1
   phosphate + a debranched limit dextrin -> Alpha-D-glucose 1-phosphate  (cytosol)
   Genes: T22F3.3
   Note: Synonyms: none
proteins: MONOMER909-1650
citations:

17. RXN3O 4038 c, EC 3.2.1.33
   glycogen -> maltotetraose  (cytosol)
   Genes: alg-1
   Note: Synonyms: none
proteins: R06A4.8
citations:

18. maltodextrin phosphorylase, EC 2.4.1.1
   phosphate + a debranched limit dextrin -> Alpha-D-glucose 1-phosphate  (mitochondrion)
   Genes: T22F3.3
   Note: Synonyms: none
proteins: MONOMER909-1650
citations:

19. UDP-glucuronate decarboxylase, EC 4.1.1.35
   UDP-D-glucuronate + H+ -> CO2 + UDP-alpha-D-xylose  (cytosol)
   Genes: sqv-1
   Note: Synonyms: uridine-diphosphoglucuronate decarboxylase, UDP-D-glucuronate carboxy-lyase
proteins: D2096.4
citations:

Subsystem: Starch and Sucrose Metabolism